Organism: Rattus norvegicus
Category: Metabolic

## Summary
A triglyceride (TG, triacylglycerol, TAG, or triacylglyceride) is an ester derived from glycerol and three fatty acids. Triglycerides are the main constituents of body fat in humans and other animals, as well as vegetable fat. They are also present in the blood to enable the bidirectional transference of adipose fat and blood glucose from the liver, and are a major component of human skin oils (Wikipedia). De novo biosynthesis of triglycerides is also known as the phosphatidic acid pathway, and it is mainly associated with the liver and adipose tissue. All membrane-localized enzymes are coloured dark green in the image. First, dihydroxyacetone phosphate (or glycerone phosphate) from glycolysis is used by the cytosolic enzyme glycerol-3-phosphate dehydrogenase [NAD(+)] to synthesize sn-glycerol 3-phosphate. Second, the mitochondrial outer membrane enzyme glycerol-3-phosphate acyltransferase esterifies an acyl-group to the sn-1 position of sn-glycerol 3-phosphate to form 1-acyl-sn-glycerol 3-phosphate (lysophosphatidic acid or LPA). The next three steps are localized to the endoplasmic reticulum membrane. The enzyme 1-acyl-sn-glycerol-3-phosphate acyltransferase converts LPA into phosphatidic acid (1,2-diacyl-sn-glycerol 3-phosphate) by esterifying an acyl-group to the sn-2 position of the glycerol backbone. Next, magnesium-dependent phosphatidate phosphatase catalyzes the conversion of phosphatidic acid into diacylglycerol. Last, the enzyme diacylglycerol O-acyltransferase synthesizes triacylglycerol from diacylglycerol and a fatty acyl-CoA.

## Steps
1. NADH + Dihydroxyacetone phosphate + Hydrogen Ion => NAD + Glycerol 3-phosphate; enzyme: Glycerol-3-phosphate dehydrogenase [NAD(+)], cytoplasmic (Gpd1l)
2. Isotetracosanoyl-CoA + Glycerol 3-phosphate => Coenzyme A + LPA(i-24:0/0:0); enzyme: Glycerol-3-phosphate acyltransferase 2, mitochondrial (Gpat2)
3. Transport: LPA(i-24:0/0:0) [Mitochondrial Outer Membrane] => LPA(i-24:0/0:0) [Endoplasmic Reticulum Membrane]
4. Pentadecanoyl-CoA + LPA(i-24:0/0:0) => Coenzyme A + PA(i-24:0/15:0); enzyme: 1-acylglycerol-3-phosphate O-acyltransferase 1
5. Water + PA(i-24:0/15:0) => DG(i-24:0/15:0/0:0) + Phosphate; enzyme: Lipin 2
6. Palmityl-CoA + DG(i-24:0/15:0/0:0) => Coenzyme A + TG(i-24:0/15:0/16:0); enzyme: Diacylglycerol O-acyltransferase (Dgat1)

## Linked pathways
Glycolysis via Dihydroxyacetone phosphate

## Proteins
Glycerol-3-phosphate dehydrogenase [NAD(+)] (Gpd1l, D3ZAP9); Glycerol-3-phosphate acyltransferase 2, mitochondrial (Gpat2, D3ZI76); 1-acylglycerol-3-phosphate O-acyltransferase 1; Lipin 2; Diacylglycerol O-acyltransferase 1 (Dgat1, Q9ERM3)

## Metabolites
Coenzyme A; DG(i-24:0/15:0/0:0); Dihydroxyacetone phosphate; Glycerol 3-phosphate; Hydrogen Ion; Isotetracosanoyl-CoA; LPA(i-24:0/0:0); NAD; NADH; PA(i-24:0/15:0); Palmityl-CoA; Pentadecanoyl-CoA; Phosphate; TG(i-24:0/15:0/16:0); Water

Pathway: De Novo Triacylglycerol Biosynthesis TG(i-24:0/15:0/16:0) (SMP0108040, PW109081)